One subsystem of NP_bin_63_pep (JianfengLiu1/Biohydrogen_GEMs_iMeta), a genome-scale metabolic model of an organism or community that the file does not name: 3 reactions and 2 genes.
The model file names no subsystems; reactions are grouped by the subsystem or pathway that their identifiers have in BiGG, VMH, KEGG or MetaCyc, so a group may be only a fragment of its pathway.

- 3-Hydroxypropanal + H+ + NADH <=> 1,3-Propanediol + NAD+ in the cytosol. 1,3-propanediol dehydrogenase (EC 1.1.1.202), encoded by NP_bin_63_GM001559.
- Myo-Inositol + NAD+ => 2-Inosose + H+ + NADH in the cytosol. Inositol 2-dehydrogenase (EC 1.1.1.18), encoded by NP_bin_63_GM001354.
- 2-Oxoglutarate + CoA + Ferredoxin (oxidized form 4:2) <=> CO2 + Ferredoxin (reduced form 4:2) + H+ + Succinyl-CoA in the cytosol. 2-ketoglutarate ferredoxin oxidoreductase, no gene assigned.

Subsystem: Central Metabolism